AGORA2 Enterococcus faecium TX1330: Purine synthesis
Organism: Enterococcus faecium TX1330
11 reactions and 12 genes.

reaction | equation | compartment | EC | gene rule | PMID
ADSL1r: adenylsuccinate lyase | N6-(1,2-Dicarboxyethyl)-AMP ⇌ AMP + Fumarate | cytosol | 4.3.2.2 | 525279.3.peg.1162 | -
ADSL2r: adenylosuccinate lyase | (S)-2-[5-Amino-1-(5-phospho-D-ribosyl)imidazole-4-carboxamido]succinate ⇌ 5-Amino-1-(5-Phospho-D-ribosyl)imidazole-4-carboxamide + Fumarate | cytosol | 4.3.2.2 | 525279.3.peg.1162 | -
AICART: Phosphoribosylaminoimidazolecarboxamide Formyltransferase | 10-Formyltetrahydrofolate + 5-Amino-1-(5-Phospho-D-ribosyl)imidazole-4-carboxamide ⇌ 5-Formamido-1-(5-phospho-D-ribosyl)imidazole-4-carboxamide + 5,6,7,8-Tetrahydrofolate | cytosol | 2.1.2.3 | 525279.3.1170_12.peg | -
IMPC: IMP Cyclohydrolase | Water + IMP ⇌ 5-Formamido-1-(5-phospho-D-ribosyl)imidazole-4-carboxamide | cytosol | 2.1.2.3, 3.5.4.10 | 525279.3.1170_12.peg | -
GLUPRT: Glutamine Phosphoribosyldiphosphate Amidotransferase | L-glutamine + Water + 5-Phospho-alpha-D-ribose 1-diphosphate → L-glutamate + Diphosphate + 5-Phospho-beta-D-ribosylamine | cytosol | 2.4.2.14 | 525279.3.1167.peg | -
PRAGS: phosphoribosylglycinamide synthetase | ATP + Glycine + 5-Phospho-beta-D-ribosylamine → ADP + N1-(5-Phospho-D-ribosyl)glycinamide + proton + hydrogenphosphate | cytosol | 6.3.4.13 | 525279.3.1171.peg | -
GARFTi: phosphoribosylglycinamide formyltransferase, irreversible | 10-Formyltetrahydrofolate + N1-(5-Phospho-D-ribosyl)glycinamide → N2-Formyl-N1-(5-phospho-D-ribosyl)glycinamide + proton + 5,6,7,8-Tetrahydrofolate | cytosol | 2.1.2.2 | 525279.3.1169_3.peg | -
PRFGS: Phosphoribosylformylglycinamidine Synthase | ATP + N2-Formyl-N1-(5-phospho-D-ribosyl)glycinamide + L-glutamine + Water → ADP + 2-(Formamido)-N1-(5-phospho-D-ribosyl)acetamidine + L-glutamate + proton + hydrogenphosphate | cytosol | 6.3.5.3 | 525279.3.1164_7.peg or 525279.3.1165_6.peg or 525279.3.1166_5.peg | -
PRAIS: phosphoribosylaminoimidazole synthase | ATP + 2-(Formamido)-N1-(5-phospho-D-ribosyl)acetamidine → ADP + 5-amino-1-(5-phospho-D-ribosyl)imidazole + 2 proton + hydrogenphosphate | cytosol | 6.3.3.1 | 525279.3.1168_8.peg | -
AIRC4: Phosphoribosylaminoimidazole carboxylase | 5-amino-1-(5-phospho-D-ribosyl)imidazole + ATP + Bicarbonate → 5-amino-1-(5-phospho-D-ribosyl)imidazole-4-carboxylate + ADP + proton + hydrogenphosphate | cytosol | 4.1.1.21 | 525279.3.1160_22.peg or 525279.3.1161_9.peg | -
PRASCSi: phosphoribosylaminoimidazolesuccinocarboxamide synthase | 5-amino-1-(5-phospho-D-ribosyl)imidazole-4-carboxylate + L-aspartate + ATP → (S)-2-[5-Amino-1-(5-phospho-D-ribosyl)imidazole-4-carboxamido]succinate + ADP + proton + hydrogenphosphate | cytosol | 6.3.2.6 | 525279.3.1163_10.peg | -